Lactobacillus johnsonii strain 117x (Tjmoutinho/Lactobacillus): Terpenoid backbone biosynthesis
Organism: Lactobacillus johnsonii
9 reactions and 9 genes.
The model file names no subsystems; reactions are grouped by the subsystem or pathway that their identifiers have in BiGG, VMH, KEGG or MetaCyc, so a group may be only a fragment of its pathway.

1. ATP:(R)-mevalonate 5-phosphotransferase, EC 2.7.1.36
   ATP + Mevalonic acid <=> ADP + H+ + 5-phosphomevalonate  (cytosol)
   Genes: 33959_._332_._peg_._1807 or 33959_._332_._peg_._1382

2. ATP:(R)-5-phosphomevalonate phosphotransferase, EC 2.7.4.2
   ATP + H+ + 5-phosphomevalonate <=> ADP + 5-diphosphomevalonate  (cytosol)
   Genes: 33959_._332_._peg_._1809

3. ATP:(R)-5-diphosphomevalonate carboxy-lyase (adding ATP; isopentenyl-diphosphate-forming), EC 4.1.1.33
   ATP + 5-diphosphomevalonate => ADP + Phosphate + CO2 + Isopentenyldiphosphate  (cytosol)
   Genes: 33959_._332_._peg_._1808

4. trans,trans-Farnesyl-diphosphate:isopentenyl-diphosphate farnesyltranstransferase, EC 2.5.1.29
   Isopentenyldiphosphate + Farnesyldiphosphate => PPi + H+ + Geranylgeranyl diphosphate  (cytosol)
   Genes: 33959_._332_._peg_._975

5. Isopentenyl-diphosphate delta3-delta2-isomerase, EC 5.3.3.2
   Isopentenyldiphosphate <=> DMAPP  (cytosol)
   Genes: 33959_._332_._peg_._1810

6. Dimethylallyl-diphosphate:isopentenyl-diphosphate, EC 2.5.1.1
   Isopentenyldiphosphate + DMAPP => PPi + H+ + Geranyldiphosphate  (cytosol)
   Genes: 33959_._332_._peg_._1688

7. Geranyl-diphosphate:isopentenyl-diphosphate geranyltrans-transferase, EC 2.5.1.10
   Isopentenyldiphosphate + Geranyldiphosphate => PPi + H+ + Farnesyldiphosphate  (cytosol)
   Genes: 33959_._332_._peg_._1688 or 33959_._332_._peg_._1688

8. Undecaprenyl diphosphate synthase, EC 2.5.1.31
   8 Isopentenyldiphosphate + Farnesyldiphosphate <=> 8 PPi + 8 H+ + Bactoprenyl diphosphate  (cytosol)
   Genes: 33959_._332_._peg_._1556

9. (R)-Mevalonate:NAD+ oxidoreductase (CoA-acetylating), EC 1.1.1.88
   2 NAD + CoA + Mevalonic acid <=> 2 NADH + 2 H+ + HMG-CoA  (cytosol)
   Genes: 33959_._332_._peg_._1022

Genes: 33959_._332_._peg_._975, 33959_._332_._peg_._1810, 33959_._332_._peg_._1808, 33959_._332_._peg_._1807, 33959_._332_._peg_._1382, 33959_._332_._peg_._1022, 33959_._332_._peg_._1688, 33959_._332_._peg_._1809, 33959_._332_._peg_._1556